Lysine biosynthesis - Rhizobium rhizogenes K599
KEGG pathway aro00300
Organism: Rhizobium rhizogenes K599 (Prokaryotes > Bacteria > Alphaproteobacteria > Rhizobium)
The steps and any description are KEGG's general ones. This genome's genes are matched to them by orthology.
Class: Metabolism > Amino acid metabolism

Lysine biosynthesis, succinyl-DAP pathway, aspartate => lysine (module M00016, complete in this genome)
1. L-Aspartate => 4-Phospho-L-aspartate. ATP + L-Aspartate <=> ADP + 4-Phospho-L-aspartate (R00480, EC 2.7.2.4). Catalysed by aspartate kinase: B0909_16935.
2. 4-Phospho-L-aspartate => L-Aspartate 4-semialdehyde. L-Aspartate 4-semialdehyde + Orthophosphate + NADP+ <=> 4-Phospho-L-aspartate + NADPH + H+ (R02291, EC 1.2.1.11). Catalysed by aspartate-semialdehyde dehydrogenase: B0909_00480.
3. L-Aspartate 4-semialdehyde => (2S,4S)-4-Hydroxy-2,3,4,5-tetrahydrodipicolinate. L-Aspartate 4-semialdehyde + Pyruvate <=> (2S,4S)-4-Hydroxy-2,3,4,5-tetrahydrodipicolinate + H2O (R10147, EC 4.3.3.7). Catalysed by 4-hydroxy-tetrahydrodipicolinate synthase: B0909_08960, B0909_00420, B0909_18165, B0909_13970, B0909_18825, B0909_23265, B0909_19370, B0909_08260.
4. (2S,4S)-4-Hydroxy-2,3,4,5-tetrahydrodipicolinate => 2,3,4,5-Tetrahydrodipicolinate. 2,3,4,5-Tetrahydrodipicolinate + NAD+ + H2O <=> (2S,4S)-4-Hydroxy-2,3,4,5-tetrahydrodipicolinate + NADH + H+ (R04198, EC 1.17.1.8). Catalysed by 4-hydroxy-tetrahydrodipicolinate reductase: B0909_12580. Alternatively: 2,3,4,5-Tetrahydrodipicolinate + NADP+ + H2O <=> (2S,4S)-4-Hydroxy-2,3,4,5-tetrahydrodipicolinate + NADPH + H+ (R04199, EC 1.17.1.8). Catalysed by 4-hydroxy-tetrahydrodipicolinate reductase: B0909_12580.
5. 2,3,4,5-Tetrahydrodipicolinate => N-Succinyl-2-L-amino-6-oxoheptanedioate. Succinyl-CoA + 2,3,4,5-Tetrahydrodipicolinate + H2O <=> CoA + N-Succinyl-2-L-amino-6-oxoheptanedioate (R04365, EC 2.3.1.117). Catalysed by 2,3,4,5-tetrahydropyridine-2,6-dicarboxylate N-succinyltransferase: dapD (B0909_11610).
6. N-Succinyl-2-L-amino-6-oxoheptanedioate <=> N-Succinyl-LL-2,6-diaminoheptanedioate. N-Succinyl-LL-2,6-diaminoheptanedioate + 2-Oxoglutarate <=> N-Succinyl-2-L-amino-6-oxoheptanedioate + L-Glutamate (R04475, EC 2.6.1.17). Catalysed by acetylornithine/N-succinyldiaminopimelate aminotransferase: B0909_11310.
7. N-Succinyl-LL-2,6-diaminoheptanedioate => LL-2,6-Diaminoheptanedioate. N-Succinyl-LL-2,6-diaminoheptanedioate + H2O <=> Succinate + LL-2,6-Diaminoheptanedioate (R02734, EC 3.5.1.18). Catalysed by succinyl-diaminopimelate desuccinylase: B0909_11615.
8. LL-2,6-Diaminoheptanedioate <=> meso-2,6-Diaminoheptanedioate (R02735, EC 5.1.1.7). Catalysed by diaminopimelate epimerase: B0909_25510.
9. meso-2,6-Diaminoheptanedioate => L-Lysine. meso-2,6-Diaminoheptanedioate <=> L-Lysine + CO2 (R00451, EC 4.1.1.20). Catalysed by diaminopimelate decarboxylase: B0909_04650, lysA (B0909_20640).

Further reactions
meso-2,6-Diaminoheptanedioate => UDP-N-acetylmuramoyl-L-alanyl-gamma-D-glutamyl-meso-2,6-diaminopimelate. ATP + UDP-N-acetylmuramoyl-L-alanyl-D-glutamate + meso-2,6-Diaminoheptanedioate <=> ADP + Orthophosphate + UDP-N-acetylmuramoyl-L-alanyl-gamma-D-glutamyl-meso-2,6-diaminopimelate (R02788, EC 6.3.2.13). Catalysed by UDP-N-acetylmuramoyl-L-alanyl-D-glutamate--2,6-diaminopimelate ligase: B0909_02575.
UDP-N-acetylmuramoyl-L-alanyl-gamma-D-glutamyl-meso-2,6-diaminopimelate => UDP-N-acetylmuramoyl-L-alanyl-D-glutamyl-6-carboxy-L-lysyl-D-alanyl-D-alanine. ATP + UDP-N-acetylmuramoyl-L-alanyl-gamma-D-glutamyl-meso-2,6-diaminopimelate + D-Alanyl-D-alanine <=> ADP + Orthophosphate + UDP-N-acetylmuramoyl-L-alanyl-D-glutamyl-6-carboxy-L-lysyl-D-alanyl-D-alanine (R04617, EC 6.3.2.10). Catalysed by UDP-N-acetylmuramoyl-tripeptide--D-alanyl-D-alanine ligase: B0909_02580.
L-Homoserine <=> L-Aspartate 4-semialdehyde. L-Homoserine + NAD+ <=> L-Aspartate 4-semialdehyde + NADH + H+ (R01773, EC 1.1.1.3). Catalysed by homoserine dehydrogenase: B0909_05055.
L-Homoserine <=> L-Aspartate 4-semialdehyde. L-Homoserine + NADP+ <=> L-Aspartate 4-semialdehyde + NADPH + H+ (R01775, EC 1.1.1.3). Catalysed by homoserine dehydrogenase: B0909_05055.

Modules complete in this genome
Lysine biosynthesis, succinyl-DAP pathway, aspartate => lysine (M00016)
